Pentose phosphate pathway in Koribacter versatilis (strain Ellin345)
Subsystem of Path2Models BMID000000140739, a genome-scale metabolic model of Koribacter versatilis (strain Ellin345). It holds 24 reactions and 47 genes.
The model assigns no subsystems; reactions are grouped by the KEGG pathway of their KEGG reaction, so a group may be only a fragment of its pathway. Arrows are two-way because the pipeline did not curate directions.

reaction | equation | compartment | EC | gene rule | PMID
D-fructose-1,6-bisphosphate D-glyceraldehyde-3-phosphate-lyase (glycerone-phosphate-forming) | D-fructofuranose 1,6-bisphosphate(4-) <=> D-glyceraldehyde 3-phosphate + glycerone phosphate | intracellular | 4.1.2.13 | Acid345_1613 or MetaCyc_GHL8_1625_MONOMER | -
2-deoxy-D-ribose-5-phosphate acetaldehyde-lyase (D-glyceraldehyde-3-phosphate-forming) | D-glyceraldehyde 3-phosphate + acetaldehyde <=> 2-deoxy-D-ribofuranose 5-phosphate(2-) | intracellular | 4.1.2.4 | Acid345_3057 or MetaCyc_GHL8_3081_MONOMER | -
2-deoxy-D-ribose 1-phosphate 1,5-phosphomutase | 2-deoxy-alpha-D-ribose 1-phosphate(2-) <=> 2-deoxy-D-ribofuranose 5-phosphate(2-) | intracellular | 5.4.2.7 | MetaCyc_GHL8_577_MONOMER | -
Sedoheptulose-7-phosphate:D-glyceraldehyde-3-phosphate glycolaldehyde transferase | sedoheptulose 7-phosphate(2-) + D-glyceraldehyde 3-phosphate <=> D-xylulose 5-phosphate(2-) + D-ribose 5-phosphate | intracellular | 2.2.1.1 | Acid345_2237 or Acid345_2808 or MetaCyc_GHL8_2258_MONOMER or MetaCyc_GHL8_2831_MONOMER | -
ATP:D-ribose-5-phosphate diphosphotransferase | H(+) + AMP + 5-phosphoribosyl diphosphate <=> ATP + D-ribose 5-phosphate | intracellular | 2.7.6.1 | Acid345_4540 or MetaCyc_GHL8_4586_MONOMER | -
D-ribose-5-phosphate aldose-ketose-isomerase | D-ribulose 5-phosphate(2-) <=> D-ribose 5-phosphate | intracellular | 5.3.1.20, 5.3.1.6 | Acid345_1263 or Acid345_2809 or MetaCyc_GHL8_1274_MONOMER or MetaCyc_GHL8_2832_MONOMER | -
D-Ribulose-5-phosphate 3-epimerase | D-xylulose 5-phosphate(2-) <=> D-ribulose 5-phosphate(2-) | intracellular | 5.1.3.1 | Acid345_0074 or MetaCyc_GHL8_74_MONOMER | -
6-phospho-D-gluconate:NADP+ 2-oxidoreductase (decarboxylating) | CO(2) + D-ribulose 5-phosphate(2-) + NADPH <=> 6-phosphonatooxy-D-gluconate + NADP(+) | intracellular | 1.1.1.-, 1.1.1.44 | Acid345_2811 or MetaCyc_GHL8_2622_MONOMER or MetaCyc_GHL8_2834_MONOMER or MetaCyc_GHL8_3738_MONOMER | -
6-Phospho-D-glucono-1,5-lactone lactonohydrolase | H2O + 6-O-phosphono-D-glucono-1,5-lactone <=> H(+) + 6-phosphonatooxy-D-gluconate | intracellular | 3.1.1.31 | Acid345_2814 or MetaCyc_GHL8_2837_MONOMER | -
ATP:D-Gluconate 6-phosphotransferase | H(+) + 6-phosphonatooxy-D-gluconate + ADP <=> ATP + D-gluconate | intracellular | 2.7.1.12 | Acid345_0242 or MetaCyc_GHL8_243_MONOMER | -
D-Glucono-1,5-lactone lactonohydrolase | H2O + D-glucono-1,5-lactone <=> H(+) + D-gluconate | intracellular | 3.1.1.17 | Acid345_0646 or MetaCyc_GHL8_653_MONOMER | -
D-glucose-6-phosphate:NADP+ 1-oxidoreductase | H(+) + 6-O-phosphono-D-glucono-1,5-lactone + NADPH <=> NADP(+) + beta-D-glucose 6-phosphate(2-) | intracellular | 1.1.1.49 | Acid345_2812 or MetaCyc_GHL8_2835_MONOMER | -
alpha-D-Glucose 6-phosphate ketol-isomerase | alpha-D-glucose 6-phosphate(2-) <=> beta-D-glucose 6-phosphate(2-) | intracellular | 5.1.3.15, 5.3.1.9 | Acid345_0652 or Acid345_0653 or Acid345_2810 | -
beta-D-Glucose:NADP+ 1-oxoreductase | H(+) + D-glucono-1,5-lactone + NADPH <=> beta-D-glucose + NADP(+) | intracellular | 1.1.1.119, 1.1.1.47 | Acid345_3509 | -
beta-D-Glucose:NAD+ 1-oxoreductase | H(+) + NADH(2-) + D-glucono-1,5-lactone <=> beta-D-glucose + NAD(+) | intracellular | 1.1.1.118, 1.1.1.47 | Acid345_3509 | -
beta-D-Glucose:oxygen 1-oxidoreductase | beta-D-glucose + dioxygen <=> hydrogen peroxide + D-glucono-1,5-lactone | intracellular | 1.1.3.4, 1.1.3.5 | Acid345_3509 | -
D-Fructose 6-phosphate:D-glyceraldehyde-3-phosphate glycolaldehyde transferase | D-xylulose 5-phosphate(2-) + D-erythrose 4-phosphate(2-) <=> D-glyceraldehyde 3-phosphate + beta-D-fructofuranose 6-phosphate(2-) | intracellular | 2.2.1.1 | Acid345_2237 or Acid345_2808 or MetaCyc_GHL8_2258_MONOMER or MetaCyc_GHL8_2831_MONOMER | -
sedoheptulose-7-phosphate:D-glyceraldehyde-3-phosphate glyceronetransferase | D-erythrose 4-phosphate(2-) + beta-D-fructofuranose 6-phosphate(2-) <=> sedoheptulose 7-phosphate(2-) + D-glyceraldehyde 3-phosphate | intracellular | 2.2.1.2 | Acid345_2810 or Acid345_3708 or MetaCyc_GHL8_2833_MONOMER or MetaCyc_GHL8_3737_MONOMER | -
ATP:D-fructose-6-phosphate 1-phosphotransferase | H(+) + D-fructofuranose 1,6-bisphosphate(4-) + ADP <=> ATP + beta-D-fructofuranose 6-phosphate(2-) | intracellular | 2.7.1.11 | Acid345_1623 or Acid345_3032 or Acid345_4086 or Acid345_0609 or MetaCyc_GHL8_1635_MONOMER or MetaCyc_GHL8_3056_MONOMER or MetaCyc_GHL8_4123_MONOMER | -
D-Fructose-1,6-bisphosphate 1-phosphohydrolase | H2O + D-fructofuranose 1,6-bisphosphate(4-) <=> beta-D-fructofuranose 6-phosphate(2-) + phosphate | intracellular | 3.1.3.11 | Acid345_0609 or Acid345_1623 or Acid345_3032 or Acid345_4086 or MetaCyc_GHL8_615_MONOMER | -
alpha-D-Glucose 6-phosphate ketol-isomerase | beta-D-fructofuranose 6-phosphate(2-) <=> alpha-D-glucose 6-phosphate(2-) | intracellular | 5.3.1.9 | Acid345_0652 or Acid345_0653 or Acid345_2810 or MetaCyc_GHL8_659_MONOMER or MetaCyc_GHL8_660_MONOMER | -
ADP:D-fructose-6-phosphate 1-phosphotransferase | H(+) + AMP + D-fructofuranose 1,6-bisphosphate(4-) <=> ADP + beta-D-fructofuranose 6-phosphate(2-) | intracellular | 2.7.1.146 | Acid345_0609 or Acid345_1623 or Acid345_3032 or Acid345_4086 | -
ATP:2-dehydro-3-deoxy-D-gluconate 6-phosphotransferase | H(+) + 2-dehydro-3-deoxy-6-phosphonato-D-gluconate(3-) + ADP <=> ATP + 2-dehydro-3-deoxy-D-gluconate | intracellular | 2.7.1.45 | - | -
ATP:(R)-glycerate 2-phosphotransferase | H(+) + 2-phospho-D-glycerate + ADP <=> D-glycerate + ATP | intracellular | 2.7.1.165, 2.7.1.31 | MetaCyc_GHL8_1052_MONOMER | -

Genes: Acid345_1613, MetaCyc_GHL8_1625_MONOMER, Acid345_1623, Acid345_3032, Acid345_4086, Acid345_0609, MetaCyc_GHL8_1635_MONOMER, MetaCyc_GHL8_3056_MONOMER, MetaCyc_GHL8_4123_MONOMER, MetaCyc_GHL8_615_MONOMER, Acid345_0652, Acid345_0653, Acid345_2810, MetaCyc_GHL8_659_MONOMER, MetaCyc_GHL8_660_MONOMER, Acid345_3057, MetaCyc_GHL8_3081_MONOMER, Acid345_4540, MetaCyc_GHL8_4586_MONOMER, Acid345_2237, Acid345_2808, MetaCyc_GHL8_2258_MONOMER, MetaCyc_GHL8_2831_MONOMER, Acid345_1263, Acid345_2809, MetaCyc_GHL8_1274_MONOMER, MetaCyc_GHL8_2832_MONOMER, Acid345_0074, MetaCyc_GHL8_74_MONOMER, Acid345_2811, MetaCyc_GHL8_2622_MONOMER, MetaCyc_GHL8_2834_MONOMER, MetaCyc_GHL8_3738_MONOMER, Acid345_2814, MetaCyc_GHL8_2837_MONOMER, Acid345_2812, MetaCyc_GHL8_2835_MONOMER, Acid345_0242, MetaCyc_GHL8_243_MONOMER, Acid345_0646, MetaCyc_GHL8_653_MONOMER, Acid345_3509, Acid345_3708, MetaCyc_GHL8_2833_MONOMER, MetaCyc_GHL8_3737_MONOMER, MetaCyc_GHL8_577_MONOMER, MetaCyc_GHL8_1052_MONOMER